Inorganic Ion Transport and Metabolism in Lactobacillus suebicus DSM 5007 KCTC 3549
Subsystem of EMBL GEMs Lactobacillus suebicus DSM 5007 KCTC 3549, a genome-scale metabolic model of Lactobacillus suebicus DSM 5007 KCTC 3549. It holds 30 reactions and 10 genes.
The model file names no subsystems; reactions are grouped by the subsystem or pathway that their identifiers have in BiGG, VMH, KEGG or MetaCyc, so a group may be only a fragment of its pathway.

1. Chloride transport out via proton antiport (2:1) (periplasm)
   H+ [cytosol] + 2 Chloride [periplasm] => 2 Chloride [cytosol] + H+ [periplasm]
   Genes: WP_010621858.1 or WP_010622898.1

2. Cobalt (Co+2) ABC transporter (periplasm)
   ATP [cytosol] + Co2+ [cytosol] + H2O [cytosol] => ADP [cytosol] + H+ [cytosol] + Phosphate [cytosol] + Co2+ [periplasm]
   Genes: WP_010621210.1

3. Cobalt (Co+2) transport out via proton antiport (periplasm)
   Co2+ [cytosol] + H+ [periplasm] => H+ [cytosol] + Co2+ [periplasm]
   Genes: WP_010621599.1

4. Cuprous Oxidase (Cu+1), EC 1.16.3
   4 Cu+ + 4 H+ + O2 => 4 Cu2+ + 2 H2O  (periplasm)
   Genes: WP_010623033.1

5. Copper transport in via permease (no H+)
   Cu2+ [periplasm] => Cu2+ [cytosol]

6. Copper (Cu+2) ABC transporter (periplasm), EC 3.6.3.4
   ATP [cytosol] + Cu2+ [cytosol] + H2O [cytosol] => ADP [cytosol] + H+ [cytosol] + Phosphate [cytosol] + Cu2+ [periplasm]
   Genes: WP_010621210.1

7. Fe-enterobactin transport via ABC system (periplasm), EC 3.6.3.34
   ATP [cytosol] + H2O [cytosol] + Fe-enterobactin [periplasm] => ADP [cytosol] + Fe-enterobactin [cytosol] + H+ [cytosol] + Phosphate [cytosol]

8. Fe-enterobactin reduction (Fe(III)-unloading)
   Flavin adenine dinucleotide reduced + 2 Fe-enterobactin => 2 Enterochelin + Flavin adenine dinucleotide oxidized + 2 Fe2+ + 2 H+  (cytosol)

9. Iron (Fe+2) transport out via proton antiport (periplasm)
   Fe2+ [cytosol] + H+ [periplasm] => H+ [cytosol] + Fe2+ [periplasm]

10. Iron (II) transport via ABC system (periplasm)
   ATP [cytosol] + H2O [cytosol] + Fe2+ [periplasm] => ADP [cytosol] + Fe2+ [cytosol] + H+ [cytosol] + Phosphate [cytosol]
   Genes: WP_010621617.1 or WP_010622228.1

11. Ferroxidase, EC 1.16.3.1
   4 Fe2+ + 4 H+ + O2 => 4 Fe3+ + 2 H2O  (periplasm)
   Genes: WP_010623033.1

12. Iron (III) transport via ABC system (periplasm to cytoplasm), EC 3.6.3.30
   ATP [cytosol] + H2O [cytosol] + Fe3+ [periplasm] => ADP [cytosol] + Fe3+ [cytosol] + H+ [cytosol] + Phosphate [cytosol]

13. Enterochelin transport (secretion periplasm)
   Enterochelin [periplasm] + H+ [periplasm] => H+ [cytosol] + Enterochelin [extracellular space]

14. Magnesium (Mg+2) ABC transporter (ubtake, periplasm), EC 3.6.3.2
   ATP [cytosol] + H2O [cytosol] + Magnesium [periplasm] => ADP [cytosol] + H+ [cytosol] + Magnesium [cytosol] + Phosphate [cytosol]
   Genes: WP_010621070.1

15. Ammonia reversible transport (periplasm)
   Ammonium [periplasm] <=> Ammonium [cytosol]
   Genes: WP_010621227.1 (can also be spontaneous)

16. O2 transport via diffusion (periplasm)
   O2 [periplasm] <=> O2 [cytosol]
   Genes: none (spontaneous)

17. Phosphate transport via ABC system (uptake, periplasm), EC 3.6.3.27
   ATP [cytosol] + H2O [cytosol] + Phosphate [periplasm] => ADP [cytosol] + H+ [cytosol] + 2 Phosphate [cytosol]

18. Salmochelin S4 Fe III transport via ABC system periplasm
   ATP [cytosol] + H2O [cytosol] + Salmochelin-S4-Fe-III [periplasm] => ADP [cytosol] + H+ [cytosol] + Phosphate [cytosol] + Salmochelin-S4-Fe-III [cytosol]

19. Salmochelin S4 Fe III reduction Fe III unloading
   Flavin adenine dinucleotide reduced + 2 Salmochelin-S4-Fe-III => Flavin adenine dinucleotide oxidized + 2 Fe2+ + 2 H+ + 2 Salmochelin-S4  (cytosol)

20. Salmochelin S4 transport secretion periplasm
   H+ [periplasm] + Salmochelin-S4 [periplasm] => H+ [cytosol] + Salmochelin-S4 [extracellular space]

21. Zinc (Zn+2) ABC transporter, efflux (periplasm), EC 3.6.3.5
   ATP [cytosol] + H2O [cytosol] + Zinc [cytosol] => ADP [cytosol] + H+ [cytosol] + Phosphate [cytosol] + Zinc [periplasm]
   Genes: WP_010621210.1 or WP_010621924.1

22. Zinc (Zn+2) transport out via proton antiport (periplasm)
   Zinc [cytosol] + H+ [periplasm] => H+ [cytosol] + Zinc [periplasm]
   Genes: WP_010621599.1

23. Cadmium (Cd+2) ABC transporter (periplasm), EC 3.6.3.46
   ATP [cytosol] + Cadmium [cytosol] + H2O [cytosol] => ADP [cytosol] + H+ [cytosol] + Phosphate [cytosol] + Cadmium [periplasm]
   Genes: WP_010621210.1

24. Cadmium (+2) transport in via permease (no H+)
   Cadmium [periplasm] => Cadmium [cytosol]

25. Cadmium (Cd+2) transport out via proton antiport (periplasm)
   Cadmium [cytosol] + H+ [periplasm] => H+ [cytosol] + Cadmium [periplasm]
   Genes: WP_010621599.1

26. Manganese (Mn+2) transport out via proton antiport (periplasm)
   Mn2+ [cytosol] + H+ [periplasm] => H+ [cytosol] + Mn2+ [periplasm]
   Genes: WP_010621599.1

27. Manganese Mn2 transport via ABC system periplasm, EC 3.6.3.35
   ATP [cytosol] + H2O [cytosol] + Mn2+ [periplasm] => ADP [cytosol] + H+ [cytosol] + Mn2+ [cytosol] + Phosphate [cytosol]

28. Nickle (Ni+2) ABC transporter (periplasm), EC 3.6.3.24
   ATP [cytosol] + H2O [cytosol] + Nickel [cytosol] => ADP [cytosol] + H+ [cytosol] + Phosphate [cytosol] + Nickel [periplasm]
   Genes: WP_010621210.1

29. Nickel (+2) transport in via permease (no H+)
   Nickel [periplasm] => Nickel [cytosol]

30. Nickle (Ni+2) transport out via proton antiport (periplasm)
   Nickel [cytosol] + H+ [periplasm] => H+ [cytosol] + Nickel [periplasm]
   Genes: WP_010621599.1

Genes: WP_010621210.1, WP_010621599.1, WP_010621858.1, WP_010622898.1, WP_010623033.1, WP_010621617.1, WP_010622228.1, WP_010621070.1, WP_010621227.1, WP_010621924.1